Gastric triacylglycerol lipase (gene LIPF, UniProt P07098, HMDBP00236, locus 10q23.31); also called GL, Gastric lipase (part 21 of 28)

Organism: Homo sapiens

Associated metabolites:
TG(18:3(6Z,9Z,12Z)/16:0/18:4(6Z,9Z,12Z,15Z)); TG(18:3(6Z,9Z,12Z)/16:0/20:4(8Z,11Z,14Z,17Z)); TG(18:3(6Z,9Z,12Z)/16:0/20:5(5Z,8Z,11Z,14Z,17Z)); TG(18:3(6Z,9Z,12Z)/16:0/22:5(7Z,10Z,13Z,16Z,19Z)); TG(18:3(6Z,9Z,12Z)/16:0/22:6(4Z,7Z,10Z,13Z,16Z,19Z)); TG(18:3(6Z,9Z,12Z)/16:0/O-18:0); TG(18:3(6Z,9Z,12Z)/18:0/18:3(6Z,9Z,12Z)); TG(18:3(6Z,9Z,12Z)/18:0/20:2n6); TG(18:3(6Z,9Z,12Z)/18:0/20:3n6); TG(18:3(6Z,9Z,12Z)/18:0/20:4(5Z,8Z,11Z,14Z)); TG(18:3(6Z,9Z,12Z)/18:0/22:2(13Z,16Z)); TG(18:3(6Z,9Z,12Z)/18:0/22:4(7Z,10Z,13Z,16Z)); TG(18:3(6Z,9Z,12Z)/18:0/22:5(4Z,7Z,10Z,13Z,16Z)); TG(18:3(6Z,9Z,12Z)/18:0/18:3(9Z,12Z,15Z)); TG(18:3(6Z,9Z,12Z)/18:0/18:4(6Z,9Z,12Z,15Z)); TG(18:3(6Z,9Z,12Z)/18:0/20:4(8Z,11Z,14Z,17Z)); TG(18:3(6Z,9Z,12Z)/18:0/20:5(5Z,8Z,11Z,14Z,17Z)); TG(18:3(6Z,9Z,12Z)/18:0/22:5(7Z,10Z,13Z,16Z,19Z)); TG(18:3(6Z,9Z,12Z)/18:0/22:6(4Z,7Z,10Z,13Z,16Z,19Z)); TG(18:3(6Z,9Z,12Z)/18:0/O-18:0); TG(18:3(6Z,9Z,12Z)/20:0/18:3(6Z,9Z,12Z)); TG(18:3(6Z,9Z,12Z)/20:0/20:2n6); TG(18:3(6Z,9Z,12Z)/20:0/20:3n6); TG(18:3(6Z,9Z,12Z)/20:0/20:4(5Z,8Z,11Z,14Z)); TG(18:3(6Z,9Z,12Z)/20:0/22:2(13Z,16Z)); TG(18:3(6Z,9Z,12Z)/20:0/22:4(7Z,10Z,13Z,16Z)); TG(18:3(6Z,9Z,12Z)/20:0/22:5(4Z,7Z,10Z,13Z,16Z)); TG(18:3(6Z,9Z,12Z)/20:0/18:3(9Z,12Z,15Z)); TG(18:3(6Z,9Z,12Z)/20:0/18:4(6Z,9Z,12Z,15Z)); TG(18:3(6Z,9Z,12Z)/20:0/20:4(8Z,11Z,14Z,17Z)); TG(18:3(6Z,9Z,12Z)/20:0/20:5(5Z,8Z,11Z,14Z,17Z)); TG(18:3(6Z,9Z,12Z)/20:0/22:5(7Z,10Z,13Z,16Z,19Z)); TG(18:3(6Z,9Z,12Z)/20:0/22:6(4Z,7Z,10Z,13Z,16Z,19Z)); TG(18:3(6Z,9Z,12Z)/20:0/O-18:0); TG(18:3(6Z,9Z,12Z)/22:0/18:3(6Z,9Z,12Z)); TG(18:3(6Z,9Z,12Z)/22:0/20:2n6); TG(18:3(6Z,9Z,12Z)/22:0/20:3n6); TG(18:3(6Z,9Z,12Z)/22:0/20:4(5Z,8Z,11Z,14Z)); TG(18:3(6Z,9Z,12Z)/22:0/22:2(13Z,16Z)); TG(18:3(6Z,9Z,12Z)/22:0/22:4(7Z,10Z,13Z,16Z)); TG(18:3(6Z,9Z,12Z)/22:0/22:5(4Z,7Z,10Z,13Z,16Z)); TG(18:3(6Z,9Z,12Z)/22:0/18:3(9Z,12Z,15Z)); TG(18:3(6Z,9Z,12Z)/22:0/18:4(6Z,9Z,12Z,15Z)); TG(18:3(6Z,9Z,12Z)/22:0/20:4(8Z,11Z,14Z,17Z)); TG(18:3(6Z,9Z,12Z)/22:0/20:5(5Z,8Z,11Z,14Z,17Z)); TG(18:3(6Z,9Z,12Z)/22:0/22:5(7Z,10Z,13Z,16Z,19Z)); TG(18:3(6Z,9Z,12Z)/22:0/22:6(4Z,7Z,10Z,13Z,16Z,19Z)); TG(18:3(6Z,9Z,12Z)/22:0/O-18:0); TG(18:3(6Z,9Z,12Z)/24:0/18:3(6Z,9Z,12Z)); TG(18:3(6Z,9Z,12Z)/24:0/20:2n6); TG(18:3(6Z,9Z,12Z)/24:0/20:3n6); TG(18:3(6Z,9Z,12Z)/24:0/20:4(5Z,8Z,11Z,14Z)); TG(18:3(6Z,9Z,12Z)/24:0/22:2(13Z,16Z)); TG(18:3(6Z,9Z,12Z)/24:0/22:4(7Z,10Z,13Z,16Z)); TG(18:3(6Z,9Z,12Z)/24:0/22:5(4Z,7Z,10Z,13Z,16Z)); TG(18:3(6Z,9Z,12Z)/24:0/18:3(9Z,12Z,15Z)); TG(18:3(6Z,9Z,12Z)/24:0/18:4(6Z,9Z,12Z,15Z)); TG(18:3(6Z,9Z,12Z)/24:0/20:4(8Z,11Z,14Z,17Z)); TG(18:3(6Z,9Z,12Z)/24:0/20:5(5Z,8Z,11Z,14Z,17Z)); TG(18:3(6Z,9Z,12Z)/24:0/22:5(7Z,10Z,13Z,16Z,19Z)); TG(18:3(6Z,9Z,12Z)/24:0/22:6(4Z,7Z,10Z,13Z,16Z,19Z)); TG(18:3(6Z,9Z,12Z)/24:0/O-18:0); TG(18:3(6Z,9Z,12Z)/14:1(9Z)/18:3(6Z,9Z,12Z)); TG(18:3(6Z,9Z,12Z)/14:1(9Z)/20:2n6); TG(18:3(6Z,9Z,12Z)/14:1(9Z)/20:3n6); TG(18:3(6Z,9Z,12Z)/14:1(9Z)/20:4(5Z,8Z,11Z,14Z)); TG(18:3(6Z,9Z,12Z)/14:1(9Z)/22:2(13Z,16Z)); TG(18:3(6Z,9Z,12Z)/14:1(9Z)/22:4(7Z,10Z,13Z,16Z)); TG(18:3(6Z,9Z,12Z)/14:1(9Z)/22:5(4Z,7Z,10Z,13Z,16Z)); TG(18:3(6Z,9Z,12Z)/14:1(9Z)/18:3(9Z,12Z,15Z)); TG(18:3(6Z,9Z,12Z)/14:1(9Z)/18:4(6Z,9Z,12Z,15Z)); TG(18:3(6Z,9Z,12Z)/14:1(9Z)/20:4(8Z,11Z,14Z,17Z)); TG(18:3(6Z,9Z,12Z)/14:1(9Z)/20:5(5Z,8Z,11Z,14Z,17Z)); TG(18:3(6Z,9Z,12Z)/14:1(9Z)/22:5(7Z,10Z,13Z,16Z,19Z)); TG(18:3(6Z,9Z,12Z)/14:1(9Z)/22:6(4Z,7Z,10Z,13Z,16Z,19Z)); TG(18:3(6Z,9Z,12Z)/14:1(9Z)/O-18:0); TG(18:3(6Z,9Z,12Z)/16:1(9Z)/18:3(6Z,9Z,12Z)); TG(18:3(6Z,9Z,12Z)/16:1(9Z)/20:2n6); TG(18:3(6Z,9Z,12Z)/16:1(9Z)/20:3n6); TG(18:3(6Z,9Z,12Z)/16:1(9Z)/20:4(5Z,8Z,11Z,14Z)); TG(18:3(6Z,9Z,12Z)/16:1(9Z)/22:2(13Z,16Z)); TG(18:3(6Z,9Z,12Z)/16:1(9Z)/22:4(7Z,10Z,13Z,16Z)); TG(18:3(6Z,9Z,12Z)/16:1(9Z)/22:5(4Z,7Z,10Z,13Z,16Z)); TG(18:3(6Z,9Z,12Z)/16:1(9Z)/18:3(9Z,12Z,15Z)); TG(18:3(6Z,9Z,12Z)/16:1(9Z)/18:4(6Z,9Z,12Z,15Z)); TG(18:3(6Z,9Z,12Z)/16:1(9Z)/20:4(8Z,11Z,14Z,17Z)); TG(18:3(6Z,9Z,12Z)/16:1(9Z)/20:5(5Z,8Z,11Z,14Z,17Z)); TG(18:3(6Z,9Z,12Z)/16:1(9Z)/22:5(7Z,10Z,13Z,16Z,19Z)); TG(18:3(6Z,9Z,12Z)/16:1(9Z)/22:6(4Z,7Z,10Z,13Z,16Z,19Z)); TG(18:3(6Z,9Z,12Z)/16:1(9Z)/O-18:0); TG(18:3(6Z,9Z,12Z)/18:1(11Z)/18:3(6Z,9Z,12Z)); TG(18:3(6Z,9Z,12Z)/18:1(11Z)/20:2n6); TG(18:3(6Z,9Z,12Z)/18:1(11Z)/20:3n6); TG(18:3(6Z,9Z,12Z)/18:1(11Z)/20:4(5Z,8Z,11Z,14Z)); TG(18:3(6Z,9Z,12Z)/18:1(11Z)/22:2(13Z,16Z)); TG(18:3(6Z,9Z,12Z)/18:1(11Z)/22:4(7Z,10Z,13Z,16Z)); TG(18:3(6Z,9Z,12Z)/18:1(11Z)/22:5(4Z,7Z,10Z,13Z,16Z)); TG(18:3(6Z,9Z,12Z)/18:1(11Z)/18:3(9Z,12Z,15Z)); TG(18:3(6Z,9Z,12Z)/18:1(11Z)/18:4(6Z,9Z,12Z,15Z)); TG(18:3(6Z,9Z,12Z)/18:1(11Z)/20:4(8Z,11Z,14Z,17Z)); TG(18:3(6Z,9Z,12Z)/18:1(11Z)/20:5(5Z,8Z,11Z,14Z,17Z)); TG(18:3(6Z,9Z,12Z)/18:1(11Z)/22:5(7Z,10Z,13Z,16Z,19Z)); TG(18:3(6Z,9Z,12Z)/18:1(11Z)/22:6(4Z,7Z,10Z,13Z,16Z,19Z)); TG(18:3(6Z,9Z,12Z)/18:1(11Z)/O-18:0); TG(18:3(6Z,9Z,12Z)/18:1(9Z)/18:3(6Z,9Z,12Z)); TG(18:3(6Z,9Z,12Z)/18:1(9Z)/20:2n6); TG(18:3(6Z,9Z,12Z)/18:1(9Z)/20:3n6); TG(18:3(6Z,9Z,12Z)/18:1(9Z)/20:4(5Z,8Z,11Z,14Z)); TG(18:3(6Z,9Z,12Z)/18:1(9Z)/22:2(13Z,16Z)); TG(18:3(6Z,9Z,12Z)/18:1(9Z)/22:4(7Z,10Z,13Z,16Z)); TG(18:3(6Z,9Z,12Z)/18:1(9Z)/22:5(4Z,7Z,10Z,13Z,16Z)); TG(18:3(6Z,9Z,12Z)/18:1(9Z)/18:3(9Z,12Z,15Z)); TG(18:3(6Z,9Z,12Z)/18:1(9Z)/18:4(6Z,9Z,12Z,15Z)); TG(18:3(6Z,9Z,12Z)/18:1(9Z)/20:4(8Z,11Z,14Z,17Z)); TG(18:3(6Z,9Z,12Z)/18:1(9Z)/20:5(5Z,8Z,11Z,14Z,17Z)); TG(18:3(6Z,9Z,12Z)/18:1(9Z)/22:5(7Z,10Z,13Z,16Z,19Z)); TG(18:3(6Z,9Z,12Z)/18:1(9Z)/22:6(4Z,7Z,10Z,13Z,16Z,19Z)); TG(18:3(6Z,9Z,12Z)/18:1(9Z)/O-18:0); TG(18:3(6Z,9Z,12Z)/20:1(11Z)/18:3(6Z,9Z,12Z)); TG(18:3(6Z,9Z,12Z)/20:1(11Z)/20:2n6); TG(18:3(6Z,9Z,12Z)/20:1(11Z)/20:3n6); TG(18:3(6Z,9Z,12Z)/20:1(11Z)/20:4(5Z,8Z,11Z,14Z)); TG(18:3(6Z,9Z,12Z)/20:1(11Z)/22:2(13Z,16Z)); TG(18:3(6Z,9Z,12Z)/20:1(11Z)/22:4(7Z,10Z,13Z,16Z)); TG(18:3(6Z,9Z,12Z)/20:1(11Z)/22:5(4Z,7Z,10Z,13Z,16Z)); TG(18:3(6Z,9Z,12Z)/20:1(11Z)/18:3(9Z,12Z,15Z)); TG(18:3(6Z,9Z,12Z)/20:1(11Z)/18:4(6Z,9Z,12Z,15Z)); TG(18:3(6Z,9Z,12Z)/20:1(11Z)/20:4(8Z,11Z,14Z,17Z)); TG(18:3(6Z,9Z,12Z)/20:1(11Z)/20:5(5Z,8Z,11Z,14Z,17Z)); TG(18:3(6Z,9Z,12Z)/20:1(11Z)/22:5(7Z,10Z,13Z,16Z,19Z)); TG(18:3(6Z,9Z,12Z)/20:1(11Z)/22:6(4Z,7Z,10Z,13Z,16Z,19Z)); TG(18:3(6Z,9Z,12Z)/20:1(11Z)/O-18:0); TG(18:3(6Z,9Z,12Z)/20:3(5Z,8Z,11Z)/18:3(6Z,9Z,12Z)); TG(18:3(6Z,9Z,12Z)/20:3(5Z,8Z,11Z)/20:2n6); TG(18:3(6Z,9Z,12Z)/20:3(5Z,8Z,11Z)/20:3n6); TG(18:3(6Z,9Z,12Z)/20:3(5Z,8Z,11Z)/20:4(5Z,8Z,11Z,14Z)); TG(18:3(6Z,9Z,12Z)/20:3(5Z,8Z,11Z)/22:2(13Z,16Z)); TG(18:3(6Z,9Z,12Z)/20:3(5Z,8Z,11Z)/22:4(7Z,10Z,13Z,16Z)); TG(18:3(6Z,9Z,12Z)/20:3(5Z,8Z,11Z)/22:5(4Z,7Z,10Z,13Z,16Z)); TG(18:3(6Z,9Z,12Z)/20:3(5Z,8Z,11Z)/18:3(9Z,12Z,15Z)); TG(18:3(6Z,9Z,12Z)/20:3(5Z,8Z,11Z)/18:4(6Z,9Z,12Z,15Z)); TG(18:3(6Z,9Z,12Z)/20:3(5Z,8Z,11Z)/20:4(8Z,11Z,14Z,17Z)); TG(18:3(6Z,9Z,12Z)/20:3(5Z,8Z,11Z)/20:5(5Z,8Z,11Z,14Z,17Z)); TG(18:3(6Z,9Z,12Z)/20:3(5Z,8Z,11Z)/22:5(7Z,10Z,13Z,16Z,19Z)); TG(18:3(6Z,9Z,12Z)/20:3(5Z,8Z,11Z)/22:6(4Z,7Z,10Z,13Z,16Z,19Z)); TG(18:3(6Z,9Z,12Z)/20:3(5Z,8Z,11Z)/O-18:0); TG(18:3(6Z,9Z,12Z)/22:1(13Z)/18:3(6Z,9Z,12Z)); TG(18:3(6Z,9Z,12Z)/22:1(13Z)/20:2n6); TG(18:3(6Z,9Z,12Z)/22:1(13Z)/20:3n6); TG(18:3(6Z,9Z,12Z)/22:1(13Z)/20:4(5Z,8Z,11Z,14Z)); TG(18:3(6Z,9Z,12Z)/22:1(13Z)/22:2(13Z,16Z)); TG(18:3(6Z,9Z,12Z)/22:1(13Z)/22:4(7Z,10Z,13Z,16Z)); TG(18:3(6Z,9Z,12Z)/22:1(13Z)/22:5(4Z,7Z,10Z,13Z,16Z)); TG(18:3(6Z,9Z,12Z)/22:1(13Z)/18:3(9Z,12Z,15Z)); TG(18:3(6Z,9Z,12Z)/22:1(13Z)/18:4(6Z,9Z,12Z,15Z)); TG(18:3(6Z,9Z,12Z)/22:1(13Z)/20:4(8Z,11Z,14Z,17Z)); TG(18:3(6Z,9Z,12Z)/22:1(13Z)/20:5(5Z,8Z,11Z,14Z,17Z)); TG(18:3(6Z,9Z,12Z)/22:1(13Z)/22:5(7Z,10Z,13Z,16Z,19Z)); TG(18:3(6Z,9Z,12Z)/22:1(13Z)/22:6(4Z,7Z,10Z,13Z,16Z,19Z)); TG(18:3(6Z,9Z,12Z)/22:1(13Z)/O-18:0); TG(18:3(6Z,9Z,12Z)/24:1(15Z)/18:3(6Z,9Z,12Z)); TG(18:3(6Z,9Z,12Z)/24:1(15Z)/20:2n6); TG(18:3(6Z,9Z,12Z)/24:1(15Z)/20:3n6); TG(18:3(6Z,9Z,12Z)/24:1(15Z)/20:4(5Z,8Z,11Z,14Z)); TG(18:3(6Z,9Z,12Z)/24:1(15Z)/22:2(13Z,16Z)); TG(18:3(6Z,9Z,12Z)/24:1(15Z)/22:4(7Z,10Z,13Z,16Z)); TG(18:3(6Z,9Z,12Z)/24:1(15Z)/22:5(4Z,7Z,10Z,13Z,16Z)); TG(18:3(6Z,9Z,12Z)/24:1(15Z)/18:3(9Z,12Z,15Z)); TG(18:3(6Z,9Z,12Z)/24:1(15Z)/18:4(6Z,9Z,12Z,15Z)); TG(18:3(6Z,9Z,12Z)/24:1(15Z)/20:4(8Z,11Z,14Z,17Z)); TG(18:3(6Z,9Z,12Z)/24:1(15Z)/20:5(5Z,8Z,11Z,14Z,17Z)); TG(18:3(6Z,9Z,12Z)/24:1(15Z)/22:5(7Z,10Z,13Z,16Z,19Z)); TG(18:3(6Z,9Z,12Z)/24:1(15Z)/22:6(4Z,7Z,10Z,13Z,16Z,19Z)); TG(18:3(6Z,9Z,12Z)/24:1(15Z)/O-18:0); TG(18:3(6Z,9Z,12Z)/18:2(9Z,12Z)/18:3(6Z,9Z,12Z)); TG(18:3(6Z,9Z,12Z)/18:2(9Z,12Z)/20:2n6); TG(18:3(6Z,9Z,12Z)/18:2(9Z,12Z)/20:3n6); TG(18:3(6Z,9Z,12Z)/18:2(9Z,12Z)/20:4(5Z,8Z,11Z,14Z)); TG(18:3(6Z,9Z,12Z)/18:2(9Z,12Z)/22:2(13Z,16Z)); TG(18:3(6Z,9Z,12Z)/18:2(9Z,12Z)/22:4(7Z,10Z,13Z,16Z)); TG(18:3(6Z,9Z,12Z)/18:2(9Z,12Z)/22:5(4Z,7Z,10Z,13Z,16Z)); TG(18:3(6Z,9Z,12Z)/18:2(9Z,12Z)/18:3(9Z,12Z,15Z)); TG(18:3(6Z,9Z,12Z)/18:2(9Z,12Z)/18:4(6Z,9Z,12Z,15Z)); TG(18:3(6Z,9Z,12Z)/18:2(9Z,12Z)/20:4(8Z,11Z,14Z,17Z)); TG(18:3(6Z,9Z,12Z)/18:2(9Z,12Z)/20:5(5Z,8Z,11Z,14Z,17Z)); TG(18:3(6Z,9Z,12Z)/18:2(9Z,12Z)/22:5(7Z,10Z,13Z,16Z,19Z)); TG(18:3(6Z,9Z,12Z)/18:2(9Z,12Z)/22:6(4Z,7Z,10Z,13Z,16Z,19Z)); TG(18:3(6Z,9Z,12Z)/18:2(9Z,12Z)/O-18:0); TG(18:3(6Z,9Z,12Z)/18:3(6Z,9Z,12Z)/18:3(6Z,9Z,12Z)); TG(18:3(6Z,9Z,12Z)/18:3(6Z,9Z,12Z)/20:2n6); TG(18:3(6Z,9Z,12Z)/18:3(6Z,9Z,12Z)/20:3n6); TG(18:3(6Z,9Z,12Z)/18:3(6Z,9Z,12Z)/20:4(5Z,8Z,11Z,14Z)); TG(18:3(6Z,9Z,12Z)/18:3(6Z,9Z,12Z)/22:2(13Z,16Z)); TG(18:3(6Z,9Z,12Z)/18:3(6Z,9Z,12Z)/22:4(7Z,10Z,13Z,16Z)); TG(18:3(6Z,9Z,12Z)/18:3(6Z,9Z,12Z)/22:5(4Z,7Z,10Z,13Z,16Z)); TG(18:3(6Z,9Z,12Z)/18:3(6Z,9Z,12Z)/18:3(9Z,12Z,15Z)); TG(18:3(6Z,9Z,12Z)/18:3(6Z,9Z,12Z)/18:4(6Z,9Z,12Z,15Z)); TG(18:3(6Z,9Z,12Z)/18:3(6Z,9Z,12Z)/20:4(8Z,11Z,14Z,17Z)); TG(18:3(6Z,9Z,12Z)/18:3(6Z,9Z,12Z)/20:5(5Z,8Z,11Z,14Z,17Z)); TG(18:3(6Z,9Z,12Z)/18:3(6Z,9Z,12Z)/22:5(7Z,10Z,13Z,16Z,19Z)); TG(18:3(6Z,9Z,12Z)/18:3(6Z,9Z,12Z)/22:6(4Z,7Z,10Z,13Z,16Z,19Z)); TG(18:3(6Z,9Z,12Z)/18:3(6Z,9Z,12Z)/O-18:0); TG(18:3(6Z,9Z,12Z)/20:2n6/18:3(6Z,9Z,12Z)); TG(18:3(6Z,9Z,12Z)/20:2n6/20:2n6); TG(18:3(6Z,9Z,12Z)/20:2n6/20:3n6); TG(18:3(6Z,9Z,12Z)/20:2n6/20:4(5Z,8Z,11Z,14Z)); TG(18:3(6Z,9Z,12Z)/20:2n6/22:2(13Z,16Z)); TG(18:3(6Z,9Z,12Z)/20:2n6/22:4(7Z,10Z,13Z,16Z)); TG(18:3(6Z,9Z,12Z)/20:2n6/22:5(4Z,7Z,10Z,13Z,16Z)); TG(18:3(6Z,9Z,12Z)/20:2n6/18:3(9Z,12Z,15Z)); TG(18:3(6Z,9Z,12Z)/20:2n6/18:4(6Z,9Z,12Z,15Z)); TG(18:3(6Z,9Z,12Z)/20:2n6/20:4(8Z,11Z,14Z,17Z)); TG(18:3(6Z,9Z,12Z)/20:2n6/20:5(5Z,8Z,11Z,14Z,17Z)); TG(18:3(6Z,9Z,12Z)/20:2n6/22:5(7Z,10Z,13Z,16Z,19Z)); TG(18:3(6Z,9Z,12Z)/20:2n6/22:6(4Z,7Z,10Z,13Z,16Z,19Z)); TG(18:3(6Z,9Z,12Z)/20:2n6/O-18:0); TG(18:3(6Z,9Z,12Z)/20:3n6/18:3(6Z,9Z,12Z)); TG(18:3(6Z,9Z,12Z)/20:3n6/20:2n6); TG(18:3(6Z,9Z,12Z)/20:3n6/20:3n6); TG(18:3(6Z,9Z,12Z)/20:3n6/20:4(5Z,8Z,11Z,14Z)); TG(18:3(6Z,9Z,12Z)/20:3n6/22:2(13Z,16Z)); TG(18:3(6Z,9Z,12Z)/20:3n6/22:4(7Z,10Z,13Z,16Z)); TG(18:3(6Z,9Z,12Z)/20:3n6/22:5(4Z,7Z,10Z,13Z,16Z)); TG(18:3(6Z,9Z,12Z)/20:3n6/18:3(9Z,12Z,15Z)); TG(18:3(6Z,9Z,12Z)/20:3n6/18:4(6Z,9Z,12Z,15Z)); TG(18:3(6Z,9Z,12Z)/20:3n6/20:4(8Z,11Z,14Z,17Z)); TG(18:3(6Z,9Z,12Z)/20:3n6/20:5(5Z,8Z,11Z,14Z,17Z)); TG(18:3(6Z,9Z,12Z)/20:3n6/22:5(7Z,10Z,13Z,16Z,19Z)); TG(18:3(6Z,9Z,12Z)/20:3n6/22:6(4Z,7Z,10Z,13Z,16Z,19Z)); TG(18:3(6Z,9Z,12Z)/20:3n6/O-18:0); TG(18:3(6Z,9Z,12Z)/20:4(5Z,8Z,11Z,14Z)/18:3(6Z,9Z,12Z)); TG(18:3(6Z,9Z,12Z)/20:4(5Z,8Z,11Z,14Z)/20:2n6); TG(18:3(6Z,9Z,12Z)/20:4(5Z,8Z,11Z,14Z)/20:3n6); TG(18:3(6Z,9Z,12Z)/20:4(5Z,8Z,11Z,14Z)/20:4(5Z,8Z,11Z,14Z)); TG(18:3(6Z,9Z,12Z)/20:4(5Z,8Z,11Z,14Z)/22:2(13Z,16Z)); TG(18:3(6Z,9Z,12Z)/20:4(5Z,8Z,11Z,14Z)/22:4(7Z,10Z,13Z,16Z)); TG(18:3(6Z,9Z,12Z)/20:4(5Z,8Z,11Z,14Z)/22:5(4Z,7Z,10Z,13Z,16Z)); TG(18:3(6Z,9Z,12Z)/20:4(5Z,8Z,11Z,14Z)/18:3(9Z,12Z,15Z)); TG(18:3(6Z,9Z,12Z)/20:4(5Z,8Z,11Z,14Z)/18:4(6Z,9Z,12Z,15Z)); TG(18:3(6Z,9Z,12Z)/20:4(5Z,8Z,11Z,14Z)/20:4(8Z,11Z,14Z,17Z)); TG(18:3(6Z,9Z,12Z)/20:4(5Z,8Z,11Z,14Z)/20:5(5Z,8Z,11Z,14Z,17Z)); TG(18:3(6Z,9Z,12Z)/20:4(5Z,8Z,11Z,14Z)/22:5(7Z,10Z,13Z,16Z,19Z)); TG(18:3(6Z,9Z,12Z)/20:4(5Z,8Z,11Z,14Z)/22:6(4Z,7Z,10Z,13Z,16Z,19Z)); TG(18:3(6Z,9Z,12Z)/20:4(5Z,8Z,11Z,14Z)/O-18:0); TG(18:3(6Z,9Z,12Z)/22:2(13Z,16Z)/18:3(6Z,9Z,12Z)); TG(18:3(6Z,9Z,12Z)/22:2(13Z,16Z)/20:2n6); TG(18:3(6Z,9Z,12Z)/22:2(13Z,16Z)/20:3n6); TG(18:3(6Z,9Z,12Z)/22:2(13Z,16Z)/20:4(5Z,8Z,11Z,14Z)); TG(18:3(6Z,9Z,12Z)/22:2(13Z,16Z)/22:2(13Z,16Z)); TG(18:3(6Z,9Z,12Z)/22:2(13Z,16Z)/22:4(7Z,10Z,13Z,16Z)); TG(18:3(6Z,9Z,12Z)/22:2(13Z,16Z)/22:5(4Z,7Z,10Z,13Z,16Z)); TG(18:3(6Z,9Z,12Z)/22:2(13Z,16Z)/18:3(9Z,12Z,15Z)); TG(18:3(6Z,9Z,12Z)/22:2(13Z,16Z)/18:4(6Z,9Z,12Z,15Z)); TG(18:3(6Z,9Z,12Z)/22:2(13Z,16Z)/20:4(8Z,11Z,14Z,17Z)); TG(18:3(6Z,9Z,12Z)/22:2(13Z,16Z)/20:5(5Z,8Z,11Z,14Z,17Z)); TG(18:3(6Z,9Z,12Z)/22:2(13Z,16Z)/22:5(7Z,10Z,13Z,16Z,19Z)); TG(18:3(6Z,9Z,12Z)/22:2(13Z,16Z)/22:6(4Z,7Z,10Z,13Z,16Z,19Z)); TG(18:3(6Z,9Z,12Z)/22:2(13Z,16Z)/O-18:0); TG(18:3(6Z,9Z,12Z)/22:4(7Z,10Z,13Z,16Z)/18:3(6Z,9Z,12Z)); TG(18:3(6Z,9Z,12Z)/22:4(7Z,10Z,13Z,16Z)/20:2n6); TG(18:3(6Z,9Z,12Z)/22:4(7Z,10Z,13Z,16Z)/20:3n6); TG(18:3(6Z,9Z,12Z)/22:4(7Z,10Z,13Z,16Z)/20:4(5Z,8Z,11Z,14Z)); TG(18:3(6Z,9Z,12Z)/22:4(7Z,10Z,13Z,16Z)/22:2(13Z,16Z)); TG(18:3(6Z,9Z,12Z)/22:4(7Z,10Z,13Z,16Z)/22:4(7Z,10Z,13Z,16Z)); TG(18:3(6Z,9Z,12Z)/22:4(7Z,10Z,13Z,16Z)/22:5(4Z,7Z,10Z,13Z,16Z)); TG(18:3(6Z,9Z,12Z)/22:4(7Z,10Z,13Z,16Z)/18:3(9Z,12Z,15Z)); TG(18:3(6Z,9Z,12Z)/22:4(7Z,10Z,13Z,16Z)/18:4(6Z,9Z,12Z,15Z)); TG(18:3(6Z,9Z,12Z)/22:4(7Z,10Z,13Z,16Z)/20:4(8Z,11Z,14Z,17Z)); TG(18:3(6Z,9Z,12Z)/22:4(7Z,10Z,13Z,16Z)/20:5(5Z,8Z,11Z,14Z,17Z)); TG(18:3(6Z,9Z,12Z)/22:4(7Z,10Z,13Z,16Z)/22:5(7Z,10Z,13Z,16Z,19Z)); TG(18:3(6Z,9Z,12Z)/22:4(7Z,10Z,13Z,16Z)/22:6(4Z,7Z,10Z,13Z,16Z,19Z)); TG(18:3(6Z,9Z,12Z)/22:4(7Z,10Z,13Z,16Z)/O-18:0); TG(18:3(6Z,9Z,12Z)/22:5(4Z,7Z,10Z,13Z,16Z)/18:3(6Z,9Z,12Z)); TG(18:3(6Z,9Z,12Z)/22:5(4Z,7Z,10Z,13Z,16Z)/20:2n6); TG(18:3(6Z,9Z,12Z)/22:5(4Z,7Z,10Z,13Z,16Z)/20:3n6); TG(18:3(6Z,9Z,12Z)/22:5(4Z,7Z,10Z,13Z,16Z)/20:4(5Z,8Z,11Z,14Z)); TG(18:3(6Z,9Z,12Z)/22:5(4Z,7Z,10Z,13Z,16Z)/22:2(13Z,16Z)); TG(18:3(6Z,9Z,12Z)/22:5(4Z,7Z,10Z,13Z,16Z)/22:4(7Z,10Z,13Z,16Z)); TG(18:3(6Z,9Z,12Z)/22:5(4Z,7Z,10Z,13Z,16Z)/22:5(4Z,7Z,10Z,13Z,16Z)); TG(18:3(6Z,9Z,12Z)/22:5(4Z,7Z,10Z,13Z,16Z)/18:3(9Z,12Z,15Z)); TG(18:3(6Z,9Z,12Z)/22:5(4Z,7Z,10Z,13Z,16Z)/18:4(6Z,9Z,12Z,15Z)); TG(18:3(6Z,9Z,12Z)/22:5(4Z,7Z,10Z,13Z,16Z)/20:4(8Z,11Z,14Z,17Z)); TG(18:3(6Z,9Z,12Z)/22:5(4Z,7Z,10Z,13Z,16Z)/20:5(5Z,8Z,11Z,14Z,17Z)); TG(18:3(6Z,9Z,12Z)/22:5(4Z,7Z,10Z,13Z,16Z)/22:5(7Z,10Z,13Z,16Z,19Z)); TG(18:3(6Z,9Z,12Z)/22:5(4Z,7Z,10Z,13Z,16Z)/22:6(4Z,7Z,10Z,13Z,16Z,19Z)); TG(18:3(6Z,9Z,12Z)/22:5(4Z,7Z,10Z,13Z,16Z)/O-18:0); TG(18:3(6Z,9Z,12Z)/18:3(9Z,12Z,15Z)/18:3(6Z,9Z,12Z)); TG(18:3(6Z,9Z,12Z)/18:3(9Z,12Z,15Z)/20:2n6); TG(18:3(6Z,9Z,12Z)/18:3(9Z,12Z,15Z)/20:3n6); TG(18:3(6Z,9Z,12Z)/18:3(9Z,12Z,15Z)/20:4(5Z,8Z,11Z,14Z)); TG(18:3(6Z,9Z,12Z)/18:3(9Z,12Z,15Z)/22:2(13Z,16Z)); TG(18:3(6Z,9Z,12Z)/18:3(9Z,12Z,15Z)/22:4(7Z,10Z,13Z,16Z)); TG(18:3(6Z,9Z,12Z)/18:3(9Z,12Z,15Z)/22:5(4Z,7Z,10Z,13Z,16Z)); TG(18:3(6Z,9Z,12Z)/18:3(9Z,12Z,15Z)/18:3(9Z,12Z,15Z)); TG(18:3(6Z,9Z,12Z)/18:3(9Z,12Z,15Z)/18:4(6Z,9Z,12Z,15Z)); TG(18:3(6Z,9Z,12Z)/18:3(9Z,12Z,15Z)/20:4(8Z,11Z,14Z,17Z)); TG(18:3(6Z,9Z,12Z)/18:3(9Z,12Z,15Z)/20:5(5Z,8Z,11Z,14Z,17Z)); TG(18:3(6Z,9Z,12Z)/18:3(9Z,12Z,15Z)/22:5(7Z,10Z,13Z,16Z,19Z)); TG(18:3(6Z,9Z,12Z)/18:3(9Z,12Z,15Z)/22:6(4Z,7Z,10Z,13Z,16Z,19Z)); TG(18:3(6Z,9Z,12Z)/18:3(9Z,12Z,15Z)/O-18:0); TG(18:3(6Z,9Z,12Z)/18:4(6Z,9Z,12Z,15Z)/18:3(6Z,9Z,12Z)); TG(18:3(6Z,9Z,12Z)/18:4(6Z,9Z,12Z,15Z)/20:2n6); TG(18:3(6Z,9Z,12Z)/18:4(6Z,9Z,12Z,15Z)/20:3n6); TG(18:3(6Z,9Z,12Z)/18:4(6Z,9Z,12Z,15Z)/20:4(5Z,8Z,11Z,14Z)); TG(18:3(6Z,9Z,12Z)/18:4(6Z,9Z,12Z,15Z)/22:2(13Z,16Z)); TG(18:3(6Z,9Z,12Z)/18:4(6Z,9Z,12Z,15Z)/22:4(7Z,10Z,13Z,16Z)); TG(18:3(6Z,9Z,12Z)/18:4(6Z,9Z,12Z,15Z)/22:5(4Z,7Z,10Z,13Z,16Z)); TG(18:3(6Z,9Z,12Z)/18:4(6Z,9Z,12Z,15Z)/18:3(9Z,12Z,15Z)); TG(18:3(6Z,9Z,12Z)/18:4(6Z,9Z,12Z,15Z)/18:4(6Z,9Z,12Z,15Z)); TG(18:3(6Z,9Z,12Z)/18:4(6Z,9Z,12Z,15Z)/20:4(8Z,11Z,14Z,17Z)); TG(18:3(6Z,9Z,12Z)/18:4(6Z,9Z,12Z,15Z)/20:5(5Z,8Z,11Z,14Z,17Z)); TG(18:3(6Z,9Z,12Z)/18:4(6Z,9Z,12Z,15Z)/22:5(7Z,10Z,13Z,16Z,19Z)); TG(18:3(6Z,9Z,12Z)/18:4(6Z,9Z,12Z,15Z)/22:6(4Z,7Z,10Z,13Z,16Z,19Z)); TG(18:3(6Z,9Z,12Z)/18:4(6Z,9Z,12Z,15Z)/O-18:0); TG(18:3(6Z,9Z,12Z)/20:4(8Z,11Z,14Z,17Z)/18:3(6Z,9Z,12Z)); TG(18:3(6Z,9Z,12Z)/20:4(8Z,11Z,14Z,17Z)/20:2n6); TG(18:3(6Z,9Z,12Z)/20:4(8Z,11Z,14Z,17Z)/20:3n6); TG(18:3(6Z,9Z,12Z)/20:4(8Z,11Z,14Z,17Z)/20:4(5Z,8Z,11Z,14Z)); TG(18:3(6Z,9Z,12Z)/20:4(8Z,11Z,14Z,17Z)/22:2(13Z,16Z)); TG(18:3(6Z,9Z,12Z)/20:4(8Z,11Z,14Z,17Z)/22:4(7Z,10Z,13Z,16Z)); TG(18:3(6Z,9Z,12Z)/20:4(8Z,11Z,14Z,17Z)/22:5(4Z,7Z,10Z,13Z,16Z)); TG(18:3(6Z,9Z,12Z)/20:4(8Z,11Z,14Z,17Z)/18:3(9Z,12Z,15Z)); TG(18:3(6Z,9Z,12Z)/20:4(8Z,11Z,14Z,17Z)/18:4(6Z,9Z,12Z,15Z)); TG(18:3(6Z,9Z,12Z)/20:4(8Z,11Z,14Z,17Z)/20:4(8Z,11Z,14Z,17Z)); TG(18:3(6Z,9Z,12Z)/20:4(8Z,11Z,14Z,17Z)/20:5(5Z,8Z,11Z,14Z,17Z)); TG(18:3(6Z,9Z,12Z)/20:4(8Z,11Z,14Z,17Z)/22:5(7Z,10Z,13Z,16Z,19Z)); TG(18:3(6Z,9Z,12Z)/20:4(8Z,11Z,14Z,17Z)/22:6(4Z,7Z,10Z,13Z,16Z,19Z)); TG(18:3(6Z,9Z,12Z)/20:4(8Z,11Z,14Z,17Z)/O-18:0); TG(18:3(6Z,9Z,12Z)/20:5(5Z,8Z,11Z,14Z,17Z)/18:3(6Z,9Z,12Z)); TG(18:3(6Z,9Z,12Z)/20:5(5Z,8Z,11Z,14Z,17Z)/20:2n6); TG(18:3(6Z,9Z,12Z)/20:5(5Z,8Z,11Z,14Z,17Z)/20:3n6); TG(18:3(6Z,9Z,12Z)/20:5(5Z,8Z,11Z,14Z,17Z)/20:4(5Z,8Z,11Z,14Z)); TG(18:3(6Z,9Z,12Z)/20:5(5Z,8Z,11Z,14Z,17Z)/22:2(13Z,16Z)); TG(18:3(6Z,9Z,12Z)/20:5(5Z,8Z,11Z,14Z,17Z)/22:4(7Z,10Z,13Z,16Z)); TG(18:3(6Z,9Z,12Z)/20:5(5Z,8Z,11Z,14Z,17Z)/22:5(4Z,7Z,10Z,13Z,16Z)); TG(18:3(6Z,9Z,12Z)/20:5(5Z,8Z,11Z,14Z,17Z)/18:3(9Z,12Z,15Z)); TG(18:3(6Z,9Z,12Z)/20:5(5Z,8Z,11Z,14Z,17Z)/18:4(6Z,9Z,12Z,15Z)); TG(18:3(6Z,9Z,12Z)/20:5(5Z,8Z,11Z,14Z,17Z)/20:4(8Z,11Z,14Z,17Z)); TG(18:3(6Z,9Z,12Z)/20:5(5Z,8Z,11Z,14Z,17Z)/20:5(5Z,8Z,11Z,14Z,17Z)); TG(18:3(6Z,9Z,12Z)/20:5(5Z,8Z,11Z,14Z,17Z)/22:5(7Z,10Z,13Z,16Z,19Z)); TG(18:3(6Z,9Z,12Z)/20:5(5Z,8Z,11Z,14Z,17Z)/22:6(4Z,7Z,10Z,13Z,16Z,19Z)); TG(18:3(6Z,9Z,12Z)/20:5(5Z,8Z,11Z,14Z,17Z)/O-18:0); TG(18:3(6Z,9Z,12Z)/22:5(7Z,10Z,13Z,16Z,19Z)/18:3(6Z,9Z,12Z)); TG(18:3(6Z,9Z,12Z)/22:5(7Z,10Z,13Z,16Z,19Z)/20:2n6); TG(18:3(6Z,9Z,12Z)/22:5(7Z,10Z,13Z,16Z,19Z)/20:3n6); TG(18:3(6Z,9Z,12Z)/22:5(7Z,10Z,13Z,16Z,19Z)/20:4(5Z,8Z,11Z,14Z)); TG(18:3(6Z,9Z,12Z)/22:5(7Z,10Z,13Z,16Z,19Z)/22:2(13Z,16Z)); TG(18:3(6Z,9Z,12Z)/22:5(7Z,10Z,13Z,16Z,19Z)/22:4(7Z,10Z,13Z,16Z)); TG(18:3(6Z,9Z,12Z)/22:5(7Z,10Z,13Z,16Z,19Z)/22:5(4Z,7Z,10Z,13Z,16Z)); TG(18:3(6Z,9Z,12Z)/22:5(7Z,10Z,13Z,16Z,19Z)/18:3(9Z,12Z,15Z)); TG(18:3(6Z,9Z,12Z)/22:5(7Z,10Z,13Z,16Z,19Z)/18:4(6Z,9Z,12Z,15Z)); TG(18:3(6Z,9Z,12Z)/22:5(7Z,10Z,13Z,16Z,19Z)/20:4(8Z,11Z,14Z,17Z)); TG(18:3(6Z,9Z,12Z)/22:5(7Z,10Z,13Z,16Z,19Z)/20:5(5Z,8Z,11Z,14Z,17Z)); TG(18:3(6Z,9Z,12Z)/22:5(7Z,10Z,13Z,16Z,19Z)/22:5(7Z,10Z,13Z,16Z,19Z)); TG(18:3(6Z,9Z,12Z)/22:5(7Z,10Z,13Z,16Z,19Z)/22:6(4Z,7Z,10Z,13Z,16Z,19Z)); TG(18:3(6Z,9Z,12Z)/22:5(7Z,10Z,13Z,16Z,19Z)/O-18:0); TG(18:3(6Z,9Z,12Z)/22:6(4Z,7Z,10Z,13Z,16Z,19Z)/18:3(6Z,9Z,12Z)); TG(18:3(6Z,9Z,12Z)/22:6(4Z,7Z,10Z,13Z,16Z,19Z)/20:2n6); TG(18:3(6Z,9Z,12Z)/22:6(4Z,7Z,10Z,13Z,16Z,19Z)/20:3n6); TG(18:3(6Z,9Z,12Z)/22:6(4Z,7Z,10Z,13Z,16Z,19Z)/20:4(5Z,8Z,11Z,14Z)); TG(18:3(6Z,9Z,12Z)/22:6(4Z,7Z,10Z,13Z,16Z,19Z)/22:2(13Z,16Z)); TG(18:3(6Z,9Z,12Z)/22:6(4Z,7Z,10Z,13Z,16Z,19Z)/22:4(7Z,10Z,13Z,16Z)); TG(18:3(6Z,9Z,12Z)/22:6(4Z,7Z,10Z,13Z,16Z,19Z)/22:5(4Z,7Z,10Z,13Z,16Z)); TG(18:3(6Z,9Z,12Z)/22:6(4Z,7Z,10Z,13Z,16Z,19Z)/18:3(9Z,12Z,15Z)); TG(18:3(6Z,9Z,12Z)/22:6(4Z,7Z,10Z,13Z,16Z,19Z)/18:4(6Z,9Z,12Z,15Z)); TG(18:3(6Z,9Z,12Z)/22:6(4Z,7Z,10Z,13Z,16Z,19Z)/20:4(8Z,11Z,14Z,17Z)); TG(18:3(6Z,9Z,12Z)/22:6(4Z,7Z,10Z,13Z,16Z,19Z)/20:5(5Z,8Z,11Z,14Z,17Z)); TG(18:3(6Z,9Z,12Z)/22:6(4Z,7Z,10Z,13Z,16Z,19Z)/22:5(7Z,10Z,13Z,16Z,19Z)); TG(18:3(6Z,9Z,12Z)/22:6(4Z,7Z,10Z,13Z,16Z,19Z)/22:6(4Z,7Z,10Z,13Z,16Z,19Z)); TG(18:3(6Z,9Z,12Z)/22:6(4Z,7Z,10Z,13Z,16Z,19Z)/O-18:0); TG(18:3(6Z,9Z,12Z)/O-18:0/18:3(6Z,9Z,12Z)); TG(18:3(6Z,9Z,12Z)/O-18:0/20:2n6); TG(18:3(6Z,9Z,12Z)/O-18:0/20:3n6); TG(18:3(6Z,9Z,12Z)/O-18:0/20:4(5Z,8Z,11Z,14Z)); TG(18:3(6Z,9Z,12Z)/O-18:0/22:2(13Z,16Z)); TG(18:3(6Z,9Z,12Z)/O-18:0/22:4(7Z,10Z,13Z,16Z)); TG(18:3(6Z,9Z,12Z)/O-18:0/22:5(4Z,7Z,10Z,13Z,16Z)); TG(18:3(6Z,9Z,12Z)/O-18:0/18:3(9Z,12Z,15Z)); TG(18:3(6Z,9Z,12Z)/O-18:0/18:4(6Z,9Z,12Z,15Z)); TG(18:3(6Z,9Z,12Z)/O-18:0/20:4(8Z,11Z,14Z,17Z)); TG(18:3(6Z,9Z,12Z)/O-18:0/20:5(5Z,8Z,11Z,14Z,17Z)); TG(18:3(6Z,9Z,12Z)/O-18:0/22:5(7Z,10Z,13Z,16Z,19Z)); TG(18:3(6Z,9Z,12Z)/O-18:0/22:6(4Z,7Z,10Z,13Z,16Z,19Z)); TG(20:2n6/14:0/20:2n6); TG(20:2n6/14:0/20:3n6); TG(20:2n6/14:0/20:4(5Z,8Z,11Z,14Z)); TG(20:2n6/14:0/22:2(13Z,16Z)); TG(20:2n6/14:0/22:4(7Z,10Z,13Z,16Z)); TG(20:2n6/14:0/22:5(4Z,7Z,10Z,13Z,16Z)); TG(20:2n6/14:0/18:3(9Z,12Z,15Z)); TG(20:2n6/14:0/18:4(6Z,9Z,12Z,15Z)); TG(20:2n6/14:0/20:4(8Z,11Z,14Z,17Z)); TG(20:2n6/14:0/20:5(5Z,8Z,11Z,14Z,17Z)); TG(20:2n6/14:0/22:5(7Z,10Z,13Z,16Z,19Z)); TG(20:2n6/14:0/22:6(4Z,7Z,10Z,13Z,16Z,19Z)); TG(20:2n6/14:0/O-18:0); TG(20:2n6/15:0/20:2n6); TG(20:2n6/15:0/20:3n6); TG(20:2n6/15:0/20:4(5Z,8Z,11Z,14Z)); TG(20:2n6/15:0/22:2(13Z,16Z)); TG(20:2n6/15:0/22:4(7Z,10Z,13Z,16Z)); TG(20:2n6/15:0/22:5(4Z,7Z,10Z,13Z,16Z)); TG(20:2n6/15:0/18:3(9Z,12Z,15Z)); TG(20:2n6/15:0/18:4(6Z,9Z,12Z,15Z)); TG(20:2n6/15:0/20:4(8Z,11Z,14Z,17Z)); TG(20:2n6/15:0/20:5(5Z,8Z,11Z,14Z,17Z)); TG(20:2n6/15:0/22:5(7Z,10Z,13Z,16Z,19Z)); TG(20:2n6/15:0/22:6(4Z,7Z,10Z,13Z,16Z,19Z)); TG(20:2n6/15:0/O-18:0); TG(20:2n6/16:0/20:2n6); TG(20:2n6/16:0/20:3n6); TG(20:2n6/16:0/20:4(5Z,8Z,11Z,14Z)); TG(20:2n6/16:0/22:2(13Z,16Z)); TG(20:2n6/16:0/22:4(7Z,10Z,13Z,16Z)); TG(20:2n6/16:0/22:5(4Z,7Z,10Z,13Z,16Z)); TG(20:2n6/16:0/18:3(9Z,12Z,15Z)); TG(20:2n6/16:0/18:4(6Z,9Z,12Z,15Z)); TG(20:2n6/16:0/20:4(8Z,11Z,14Z,17Z)); TG(20:2n6/16:0/20:5(5Z,8Z,11Z,14Z,17Z)); TG(20:2n6/16:0/22:5(7Z,10Z,13Z,16Z,19Z)); TG(20:2n6/16:0/22:6(4Z,7Z,10Z,13Z,16Z,19Z)); TG(20:2n6/16:0/O-18:0); TG(20:2n6/18:0/20:2n6); TG(20:2n6/18:0/20:3n6); TG(20:2n6/18:0/20:4(5Z,8Z,11Z,14Z)); TG(20:2n6/18:0/22:2(13Z,16Z)); TG(20:2n6/18:0/22:4(7Z,10Z,13Z,16Z)); TG(20:2n6/18:0/22:5(4Z,7Z,10Z,13Z,16Z)); TG(20:2n6/18:0/18:3(9Z,12Z,15Z)); TG(20:2n6/18:0/18:4(6Z,9Z,12Z,15Z)); TG(20:2n6/18:0/20:4(8Z,11Z,14Z,17Z)); TG(20:2n6/18:0/20:5(5Z,8Z,11Z,14Z,17Z)); TG(20:2n6/18:0/22:5(7Z,10Z,13Z,16Z,19Z)); TG(20:2n6/18:0/22:6(4Z,7Z,10Z,13Z,16Z,19Z)); TG(20:2n6/18:0/O-18:0); TG(20:2n6/20:0/20:2n6); TG(20:2n6/20:0/20:3n6); TG(20:2n6/20:0/20:4(5Z,8Z,11Z,14Z)); TG(20:2n6/20:0/22:2(13Z,16Z)); TG(20:2n6/20:0/22:4(7Z,10Z,13Z,16Z)); TG(20:2n6/20:0/22:5(4Z,7Z,10Z,13Z,16Z)); TG(20:2n6/20:0/18:3(9Z,12Z,15Z)); TG(20:2n6/20:0/18:4(6Z,9Z,12Z,15Z)); TG(20:2n6/20:0/20:4(8Z,11Z,14Z,17Z)); TG(20:2n6/20:0/20:5(5Z,8Z,11Z,14Z,17Z)); TG(20:2n6/20:0/22:5(7Z,10Z,13Z,16Z,19Z)); TG(20:2n6/20:0/22:6(4Z,7Z,10Z,13Z,16Z,19Z)); TG(20:2n6/20:0/O-18:0); TG(20:2n6/22:0/20:2n6); TG(20:2n6/22:0/20:3n6); TG(20:2n6/22:0/20:4(5Z,8Z,11Z,14Z)); TG(20:2n6/22:0/22:2(13Z,16Z)); TG(20:2n6/22:0/22:4(7Z,10Z,13Z,16Z)); TG(20:2n6/22:0/22:5(4Z,7Z,10Z,13Z,16Z)); TG(20:2n6/22:0/18:3(9Z,12Z,15Z)); TG(20:2n6/22:0/18:4(6Z,9Z,12Z,15Z)); TG(20:2n6/22:0/20:4(8Z,11Z,14Z,17Z)); TG(20:2n6/22:0/20:5(5Z,8Z,11Z,14Z,17Z)); TG(20:2n6/22:0/22:5(7Z,10Z,13Z,16Z,19Z)); TG(20:2n6/22:0/22:6(4Z,7Z,10Z,13Z,16Z,19Z)); TG(20:2n6/22:0/O-18:0); TG(20:2n6/24:0/20:2n6); TG(20:2n6/24:0/20:3n6); TG(20:2n6/24:0/20:4(5Z,8Z,11Z,14Z)); TG(20:2n6/24:0/22:2(13Z,16Z)); TG(20:2n6/24:0/22:4(7Z,10Z,13Z,16Z)); TG(20:2n6/24:0/22:5(4Z,7Z,10Z,13Z,16Z)); TG(20:2n6/24:0/18:3(9Z,12Z,15Z)); TG(20:2n6/24:0/18:4(6Z,9Z,12Z,15Z)); TG(20:2n6/24:0/20:4(8Z,11Z,14Z,17Z)); TG(20:2n6/24:0/20:5(5Z,8Z,11Z,14Z,17Z)); TG(20:2n6/24:0/22:5(7Z,10Z,13Z,16Z,19Z)); TG(20:2n6/24:0/22:6(4Z,7Z,10Z,13Z,16Z,19Z)); TG(20:2n6/24:0/O-18:0); TG(20:2n6/14:1(9Z)/20:2n6); TG(20:2n6/14:1(9Z)/20:3n6); TG(20:2n6/14:1(9Z)/20:4(5Z,8Z,11Z,14Z)); TG(20:2n6/14:1(9Z)/22:2(13Z,16Z)); TG(20:2n6/14:1(9Z)/22:4(7Z,10Z,13Z,16Z)); TG(20:2n6/14:1(9Z)/22:5(4Z,7Z,10Z,13Z,16Z))